TparvaMuguga (maureencarey/paradigm): Fatty acid synthesis
Organism: an organism or community that the file does not name
30 reactions and 3 genes.
The model file names no subsystems; reactions are grouped by the subsystem or pathway that their identifiers have in BiGG, VMH, KEGG or MetaCyc, so a group may be only a fragment of its pathway.

reaction | equation | compartment | EC | gene rule | PMID
B-ketoacyl synthetase (Iso-C14:0) | 14 H+ + Isobutyryl-CoA + 5 Malonyl CoA + 10 NADPH -> 5 CO2 + 6 CoA + Fatty acid (Iso-C14:0) + 4 H2O + 10 NADP+ | cytoplasm | 2.3.1.41 | TP04_0605-t26_1-p1 | -
B-ketoacyl synthetase (Iso-C15:0) | 14 H+ + Isovaleryl-CoA + 5 Malonyl CoA + 10 NADPH -> 5 CO2 + 6 CoA + Fatty acid (Iso-C15:0) + 4 H2O + 10 NADP+ | cytoplasm | 2.3.1.41 | TP04_0605-t26_1-p1 | -
B-ketoacyl synthetase (Iso-C16:1) | 16 H+ + Isobutyryl-CoA + 6 Malonyl CoA + 11 NADPH -> 6 CO2 + 7 CoA + Fatty acid (Iso-C16:1) + 5 H2O + 11 NADP+ | cytoplasm | 2.3.1.41 | TP04_0605-t26_1-p1 | -
B-ketoacyl synthetase (Iso-C16:0) | 17 H+ + Isobutyryl-CoA + 6 Malonyl CoA + 12 NADPH -> 6 CO2 + 7 CoA + Fatty acid (iso-C16:0) + 5 H2O + 12 NADP+ | cytoplasm | 2.3.1.41 | TP04_0605-t26_1-p1 | -
B-ketoacyl synthetase (n-C16:1) | Acetyl-CoA + 19 H+ + 7 Malonyl CoA + 13 NADPH -> 7 CO2 + 8 CoA + 6 H2O + Hexadecenoate (n-C16:1) + 13 NADP+ | cytoplasm | - | TP04_0605-t26_1-p1 | -
Fatty acid biosynthesis (n-C10:0) | Acetoacetyl-ACP + 11 H+ + 3 Malonyl-[acyl-carrier protein] + 8 NADPH -> 3 Acyl carrier protein + 3 CO2 + Decanoyl-ACP (n-C10:0ACP) + 4 H2O + 8 NADP+ | cytoplasm | - | TP04_0606-t26_1-p1 | -
Fatty acid biosynthesis (n-C12:0) | Decanoyl-ACP (n-C10:0ACP) + 3 H+ + Malonyl-[acyl-carrier protein] + 2 NADPH -> Acyl carrier protein + CO2 + Dodecanoyl-ACP (n-C12:0ACP) + H2O + 2 NADP+ | cytoplasm | - | TP04_0606-t26_1-p1 | -
Fatty acid biosynthesis (n-C14:1) | Dodecanoyl-ACP (n-C12:0ACP) + 2 H+ + Malonyl-[acyl-carrier protein] + NADPH -> Acyl carrier protein + CO2 + H2O + NADP+ + Cis-tetradec-7-enoyl-[acyl-carrier protein] (n-C14:1) | cytoplasm | - | TP04_0606-t26_1-p1 | -
Fatty acid biosynthesis (n-C14:0) | Dodecanoyl-ACP (n-C12:0ACP) + 3 H+ + Malonyl-[acyl-carrier protein] + 2 NADPH -> Acyl carrier protein + CO2 + H2O + Myristoyl-ACP (n-C14:0ACP) + 2 NADP+ | cytoplasm | - | TP04_0606-t26_1-p1 | -
Fatty acid biosynthesis (n-C16:0) | 3 H+ + Malonyl-[acyl-carrier protein] + Myristoyl-ACP (n-C14:0ACP) + 2 NADPH -> Acyl carrier protein + CO2 + H2O + 2 NADP+ + Palmitoyl-ACP (n-C16:0ACP) | cytoplasm | - | TP04_0606-t26_1-p1 | -
3-hydroxy-octadecanoyl-ACP synthesis | 2 H+ + Malonyl-[acyl-carrier protein] + NADPH + Palmitoyl-ACP (n-C16:0ACP) -> (R)-3-Hydroxyoctadecanoyl-[acyl-carrier protein] + Acyl carrier protein + CO2 + NADP+ | cytoplasm | - | TP04_0606-t26_1-p1 | -
Fatty acid biosynthesis (n-C18:1) | 2 H+ + Malonyl-[acyl-carrier protein] + NADPH + Palmitoyl-ACP (n-C16:0ACP) -> Acyl carrier protein + CO2 + H2O + NADP+ + Cis-octadec-11-enoyl-[acyl-carrier protein] (n-C18:1) | cytoplasm | - | TP04_0606-t26_1-p1 | -
Fatty acid biosynthesis (n-C18:0) | 3 H+ + Malonyl-[acyl-carrier protein] + 2 NADPH + Palmitoyl-ACP (n-C16:0ACP) -> Acyl carrier protein + CO2 + H2O + 2 NADP+ + Octadecanoyl-ACP (n-C18:0ACP) | cytoplasm | - | TP04_0606-t26_1-p1 | -
Fatty acid biosynthesis (n-C20:0) | 3 H+ + Malonyl-[acyl-carrier protein] + 2 NADPH + Octadecanoyl-ACP (n-C18:0ACP) -> Acyl carrier protein + Eicosanoyl-ACP (n-C20:0) + CO2 + H2O + 2 NADP+ | cytoplasm | - | TP04_0606-t26_1-p1 | -
Fatty acid biosynthesis (n-C22:0) | Eicosanoyl-ACP (n-C20:0) + 3 H+ + Malonyl-[acyl-carrier protein] + 2 NADPH -> Acyl carrier protein + Docosanoyl-ACP (n-C22:0) + CO2 + H2O + 2 NADP+ | cytoplasm | - | TP04_0606-t26_1-p1 | -
Fatty acid biosynthesis (n-C24:0) | Docosanoyl-ACP (n-C22:0) + 3 H+ + Malonyl-[acyl-carrier protein] + 2 NADPH -> Acyl carrier protein + CO2 + H2O + Tetracosanoyl-ACP (n-C24:0) + 2 NADP+ | cytoplasm | - | TP04_0606-t26_1-p1 | -
Fatty acid biosynthesis (n-C22:1) | Eicosanoyl-ACP (n-C20:0) + 2 H+ + Malonyl-[acyl-carrier protein] + NADPH -> Acyl carrier protein + Dosa-11-enoyl-ACP (n-C20:1) + CO2 + H2O + NADP+ | cytoplasm | - | TP04_0606-t26_1-p1 | -
Fatty acid biosynthesis (n-C20:1) | 2 H+ + Malonyl-[acyl-carrier protein] + NADPH + Octadecanoyl-ACP (n-C18:0ACP) -> Acyl carrier protein + Cis-eicosa-11-enoyl-[acyl-carrier protein] (n-C20:1) + CO2 + H2O + NADP+ | cytoplasm | - | TP04_0606-t26_1-p1 | -
Fatty acid biosynthesis (n-C18:2) | H+ + Malonyl-[acyl-carrier protein] + Palmitoyl-ACP (n-C16:0ACP) -> Acyl carrier protein + CO2 + H2O + Octadecynoyl ACP n C182ACP | cytoplasm | - | TP04_0606-t26_1-p1 | -
Fatty acid biosynthesis (n-C16:1) | 2 H+ + Malonyl-[acyl-carrier protein] + Myristoyl-ACP (n-C14:0ACP) + NADPH -> Acyl carrier protein + CO2 + H2O + Cis-hexadec-9-enoyl-[acyl-carrier protein] (n-C16:1) + NADP+ | cytoplasm | - | TP04_0606-t26_1-p1 | -
3-hydroxy-palmetoyl-ACP synthesis | 2 H+ + Malonyl-[acyl-carrier protein] + Myristoyl-ACP (n-C14:0ACP) + NADPH -> R-3-hydroxypalmitoyl-[acyl-carrier protein] + Acyl carrier protein + CO2 + NADP+ | cytoplasm | - | TP04_0606-t26_1-p1 | -
B-ketoacyl synthetase (Anteiso-C17:1) | 2-Methylbutanoyl-CoA + 16 H+ + 6 Malonyl CoA + 11 NADPH -> 6 CO2 + 7 CoA + Fatty acid (Anteiso-C17:1) + 5 H2O + 11 NADP+ | cytoplasm | 2.3.1.41 | TP04_0605-t26_1-p1 | -
B-ketoacyl synthetase (Iso-C17:0) | 17 H+ + Isovaleryl-CoA + 6 Malonyl CoA + 12 NADPH -> 6 CO2 + 7 CoA + Fatty acid (Iso-C17:0) + 5 H2O + 12 NADP+ | cytoplasm | 2.3.1.41 | TP04_0605-t26_1-p1 | -
B-ketoacyl synthetase (octadecanoate) | Acetyl-CoA + 23 H+ + 8 Malonyl CoA + 16 NADPH -> 8 CO2 + 9 CoA + 7 H2O + 16 NADP+ + Octadecanoate (n-C18:0) | cytoplasm | 2.3.1.41 | TP04_0605-t26_1-p1 | -
B-ketoacyl synthetase (n-C18:1) | Acetyl-CoA + 22 H+ + 8 Malonyl CoA + 15 NADPH -> 8 CO2 + 9 CoA + 7 H2O + 15 NADP+ + Octadecenoate (n-C18:1) | cytoplasm | - | TP04_0605-t26_1-p1 | -
B-ketoacyl synthetase (Anteiso-C15:0) | 2-Methylbutanoyl-CoA + 14 H+ + 5 Malonyl CoA + 10 NADPH -> 5 CO2 + 6 CoA + Fatty acid (Anteiso-C15:0) + 4 H2O + 10 NADP+ | cytoplasm | 2.3.1.41 | TP04_0605-t26_1-p1 | -
Trans-2-enoyl-CoA reductase (18:0) (NADPH) | H+ + NADPH + Trans-Octadec-2-enoyl-CoA -> NADP+ + Stearoyl-CoA (n-C18:0CoA) | cytoplasm | 1.3.1.38, 1.3.1.93 | TP03_0656-t26_1-p1 | -
B-ketoacyl synthetase (Anteiso-C17:0) | 2-Methylbutanoyl-CoA + 17 H+ + 6 Malonyl CoA + 12 NADPH -> 6 CO2 + 7 CoA + Fatty acid (Anteiso-C17:0) + 5 H2O + 12 NADP+ | cytoplasm | 2.3.1.41 | TP04_0605-t26_1-p1 | -
B-ketoacyl synthetase (Iso-C17:1) | 16 H+ + Isovaleryl-CoA + 6 Malonyl CoA + 11 NADPH -> 6 CO2 + 7 CoA + Fatty acid (Iso-C17:1) + 5 H2O + 11 NADP+ | cytoplasm | 2.3.1.41 | TP04_0605-t26_1-p1 | -
Butyrate Coenzyme A Ligase | ATP + CoA + Decanoate (n-C10:0) -> AMP + Decanoyl-CoA (n-C10:0CoA) + Diphosphate | cytoplasm | - | - | -